A KEGG organism pathway
Organism: Escherichia coli O157:H7 TW14359 (EHEC) (Prokaryotes > Bacteria > Enterobacteria > Escherichia)
Derived from the reference map by orthology, which does not show that the pathway is active here.

Reactions
  3-Chloro-2-methyldienelactone => 3-Chloro-2-methylmaleylacetate. 3-Chloro-2-methyldienelactone + H2O <=> 3-Chloro-2-methylmaleylacetate (R09220, EC 3.1.1.45). Catalysed by carboxymethylenebutenolidase: yghX (ECSP_3978), ysgA (ECSP_4885).
  2-Chloro-5-methyl-cis-dienelactone => 2-Chloro-5-methylmaleylacetate. 2-Chloro-5-methyl-cis-dienelactone + H2O <=> 2-Chloro-5-methylmaleylacetate (R09222, EC 3.1.1.45). Catalysed by carboxymethylenebutenolidase: yghX, ysgA.

Name of this pathway: Toluene degradation - Escherichia coli O157:H7 TW14359 (EHEC)
KEGG pathway etw00623
Class: Metabolism > Xenobiotics biodegradation and metabolism
